One subsystem of Gut microbiome atlas model msp_0175, a genome-scale metabolic model of Lachnospiraceae bacterium TF01-11 / [Clostridium] sp. CAG:122 (metagenomic species pangenome msp_0175): 8 reactions.
The model file names no subsystems; reactions are grouped by the subsystem or pathway that their identifiers have in BiGG, VMH, KEGG or MetaCyc, so a group may be only a fragment of its pathway.

1. 4-hydroxybenzoate,NADH:oxygen oxidoreductase (3-hydroxylating), EC 1.14.13.2, 1.14.13.33
   NADPH + O2 + H+ + 4-Hydroxybenzoate -> H2O + NADP + Protocatechuate  (cytosol)

2. Protocatechuate:oxygen 3,4-oxidoreductase (decyclizing), EC 1.13.11.3
   O2 + Protocatechuate -> 2 H+ + 3-Carboxy-cis,cis-muconate  (cytosol)

3. 2-Carboxy-2,5-dihydro-5-oxofuran-2-acetate lyase (decyclizing), EC 5.5.1.2
   4-Carboxymuconolactone <-> H+ + 3-Carboxy-cis,cis-muconate  (cytosol)

4. (S)-3-Hydroxybutanoyl-CoA:NADP+ oxidoreductase, EC 1.1.1.157
   NADPH + H+ + Acetoacetyl-CoA -> NADP + (S)-3-Hydroxybutyryl-CoA  (cytosol)

5. Glutaconyl-1-CoA carboxy-lyase, EC 4.1.1.70
   H+ + Glutaconyl-1-CoA -> CO2 + Crotonyl-CoA  (cytosol)

6. 4-Carboxymuconolactone carboxy-lyase, EC 4.1.1.44
   H+ + 4-Carboxymuconolactone <-> CO2 + 3-oxoadipate-enol-lactone  (cytosol)

7. 4-Carboxymethylbut-3-en-4-olide enol-lactonohydrolase, EC 3.1.1.24
   H2O + 3-oxoadipate-enol-lactone -> H+ + 3-Oxoadipate  (cytosol)

8. Succinyl-CoA:3-oxoadipate CoA-transferase, EC 2.8.3.6
   Succinyl-CoA + 3-Oxoadipate <-> Succinate + 3-Oxoadipyl-CoA  (cytosol)

Subsystem: Benzoate degradation